One subsystem of EMBL GEMs Stenotrophomonas rhizophila QL P4, a genome-scale metabolic model of Stenotrophomonas rhizophila QL P4: 25 reactions and 14 genes.
The model file names no subsystems; reactions are grouped by the subsystem or pathway that their identifiers have in BiGG, VMH, KEGG or MetaCyc, so a group may be only a fragment of its pathway.

1. 3,4DHBZt2
   3,4-Dihydroxybenzoate [extracellular space] <-> 3,4-Dihydroxybenzoate [periplasm]
   Genes: WP_068854295.1

2. 3OXOADPt LPAREN ex RPAREN
   3-Oxoadipate [extracellular space] <-> 3-Oxoadipate [periplasm]

3. 4-hydroxybenzaldehyde transport via diffusion (extracellular to periplasm)
   4-Hydroxybenzaldehyde [extracellular space] <-> 4-Hydroxybenzaldehyde [periplasm]
   Genes: WP_099047412.1

4. 4-Hydroxybenzoate transport (extracellular)
   4-Hydroxybenzoate [extracellular space] <-> 4-Hydroxybenzoate [periplasm]
   Genes: WP_099047412.1

5. Arsenate transporter (extracellular to periplasm)
   Arsenate [extracellular space] <-> Arsenate [periplasm]
   Genes: WP_099047412.1

6. Benzaldehyde transport via diffusion (Extra-organism to periplasm)
   Benzaldehyde [periplasm] <-> Benzaldehyde [extracellular space]
   Genes: WP_099047412.1

7. Benzoate transport via diffusion (extracellular to periplasm)
   Benzoate [extracellular space] <-> Benzoate [periplasm]
   Genes: WP_099047412.1

8. Fatty acid (dodecanoate) transport via facilitated irreversible diffusion (extracellular to periplasm)
   Dodecanoate (n-C12:0) [extracellular space] -> Dodecanoate (n-C12:0) [periplasm]
   Genes: WP_068848740.1

9. Guanine transport via diffusion (extracellular to periplasm)
   Guanine [extracellular space] <-> Guanine [periplasm]
   Genes: WP_099047412.1

10. Hexadecanoate transport via facilitated irreversible diffusion (extracellular to periplasm)
   Hexadecanoate (n-C16:0) [extracellular space] -> Hexadecanoate (n-C16:0) [periplasm]
   Genes: WP_068848740.1

11. Hexadecenoate transport via facilitated irreversible diffusion (extracellular to periplasm)
   Hexadecenoate (n-C16:1) [extracellular space] -> Hexadecenoate (n-C16:1) [periplasm]
   Genes: WP_068848740.1

12. 4-hydroxyphenylacetate transport via diffusion (extracellular to periplasm)
   4-Hydroxyphenylacetate [extracellular space] <-> 4-Hydroxyphenylacetate [periplasm]
   Genes: WP_068854036.1 or WP_099047464.1

13. Isobutyrate transport via diffusion (extracellular to periplasm)
   Isobutyrate [extracellular space] <-> Isobutyrate [periplasm]
   Genes: WP_099047412.1

14. KDO(2)-lipid IV A transport via vector (periplasm to extracellular)
   KDO(2)-lipid IV(A) [periplasm] -> KDO(2)-lipid IV(A) [extracellular space]

15. Octadecanoate transport via facilitated irreversible diffusion (extracellular to periplasm)
   Octadecanoate (n-C18:0) [extracellular space] -> Octadecanoate (n-C18:0) [periplasm]
   Genes: WP_068848740.1

16. Octadecenoate (n-C18:1) transport via facilitated irreversible diffusion (extracellular to periplasm)
   Octadecenoate (n-C18:1) [extracellular space] -> Octadecenoate (n-C18:1) [periplasm]
   Genes: WP_068848740.1

17. Oxalate:Formate antiporter (extracellular to periplasm)
   Oxalate [extracellular space] <-> Oxalate [periplasm]
   Genes: WP_099047412.1

18. Salmochelin S4 Fe III transport via ton system extracellular
   H+ [periplasm] + Salmochelin-S4-Fe-III [extracellular space] -> H+ [cytosol] + Salmochelin-S4-Fe-III [periplasm]
   Genes: (WP_068848037.1 and WP_068853753.1 and WP_068853770.1 and WP_068854386.1) or (WP_068848037.1 and WP_068853753.1 and WP_068853784.1 and WP_068854386.1) or (WP_068848037.1 and WP_068853753.1 and WP_068854386.1 and WP_083214148.1)

19. Toluene  outer membrane porin transport
   Toluene [extracellular space] <-> Toluene [periplasm]
   Genes: WP_099047412.1

20. Tetradecanoate transport via facilitated irreversible diffusion (extracellular to periplasm)
   Tetradecanoate (n-C14:0) [extracellular space] -> Tetradecanoate (n-C14:0) [periplasm]
   Genes: WP_068848740.1

21. Tetradecenoate transport via facilitated irreversible diffusion (extracellular to periplasm)
   Tetradecenoate (n-C14:1) [extracellular space] -> Tetradecenoate (n-C14:1) [periplasm]
   Genes: WP_068848740.1

22. Novobiocin transport via diffusion (extracellular to periplasm)
   Novobiocin [extracellular space] <-> Novobiocin [periplasm]
   Genes: none (spontaneous)

23. Novobiocin transport via TolC system
   H+ [periplasm] + Novobiocin [periplasm] -> H+ [cytosol] + Novobiocin [extracellular space]
   Genes: WP_068853947.1 and WP_068854058.1 and WP_068854059.1

24. Rifampin transport via diffusion (extracellular to periplasm)
   Rifampin [extracellular space] <-> Rifampin [periplasm]
   Genes: none (spontaneous)

25. Rifampin transport via TolC system
   H+ [periplasm] + Rifampin [periplasm] -> H+ [cytosol] + Rifampin [extracellular space]
   Genes: WP_068853947.1 and WP_068854058.1 and WP_068854059.1

Genes: WP_068854295.1, WP_099047412.1, WP_068848740.1, WP_068854036.1, WP_099047464.1, WP_068853947.1, WP_068854058.1, WP_068854059.1, WP_068848037.1, WP_068853753.1, WP_068853770.1, WP_068854386.1, WP_068853784.1, WP_083214148.1

Subsystem: Transport, Outer Membrane